Amino acids and related molecules in an organism or community that the file does not name
Subsystem of SRR9205684.asm1 (Gibbons-Lab/2021_microbiome_course_data), a genome-scale metabolic model of an organism or community that the file does not name. It holds 17 reactions and 11 genes.
The model file names no subsystems; reactions are grouped by the subsystem or pathway that their identifiers have in BiGG, VMH, KEGG or MetaCyc, so a group may be only a fragment of its pathway.

reaction | equation | compartment | EC | gene rule | PMID
APATi: Tetrahydrodipicolinate acetyltransferase | Acetyl-CoA + H2O + 2,3,4,5-Tetrahydrodipicolinate <=> N Acetyl L 2 amino 6 oxopimelate + CoA | cytosol | 2.3.1.-, 2.3.1.89 | - | -
APTA1i: Acetyl L L diaminopimelate aminotransferase | N Acetyl L 2 amino 6 oxopimelate + L-Glutamate => N6 Acetyl LL 2 6 diaminopimelate + 2-Oxoglutarate | cytosol | - | k141_66_45 | -
ADPDA: N6 acetyl LL 2 6 diaminoheptanedioate amidohydrolase | N6 Acetyl LL 2 6 diaminopimelate + H2O <=> LL-2,6-Diaminoheptanedioate + Acetate | cytosol | - | - | -
HSTPTr: Histidinol phosphate transaminase | L-Glutamate + 3-(Imidazol-4-yl)-2-oxopropyl phosphate <=> 2-Oxoglutarate + L-Histidinol phosphate | cytosol | 2.6.1.9 | k141_47_78 | -
DHAD3: Dihydroxy acid dehydratase  2 3 dihydroxy 3 methylpentanoate | (R)-2,3-Dihydroxy-3-methylpentanoate => R 2 Oxo 3 methylpentanoate + H2O | cytosol | - | k141_46_113 | -
ILEDHr: Isoleucine dehydrogenase | H2O + L-Isoleucine + NAD+ <=> R 2 Oxo 3 methylpentanoate + H+ + NADH + Ammonium | cytosol | 1.4.1.20, 1.4.1.9 | - | -
IG3PS_1: Imidazole glycerol 3 phosphate synthase | L-Glutamine + 5-[(5-phospho-1-deoxyribulos-1-ylamino)methylideneamino]-1-(5-phosphoribosyl)imidazole-4-carboxamide => 5-Amino-1-(5-Phospho-D-ribosyl)imidazole-4-carboxamide + D-erythro-1-(Imidazol-4-yl)glycerol 3-phosphate + L-Glutamate + H+ | cytosol | 2.4.2.-, 4.1.3.- | k141_96_232 or (k141_96_230 and k141_96_232) | -
IGPDH_1: Imidazoleglycerol phosphate dehydratase | D-erythro-1-(Imidazol-4-yl)glycerol 3-phosphate => H2O + 3-(Imidazol-4-yl)-2-oxopropyl phosphate | cytosol | 4.2.1.19 | k141_47_77 | -
IZPN_1: Imidazolonepropionase | 4-Imidazolone-5-propanoate + H2O => N-Formimidoyl-L-glutamate | cytosol | 3.5.2.7 | k141_78_31 | -
METSR_S1: L methionine S oxide reductase  trdrd | L Methionine S oxide + Reduced thioredoxin => H2O + L-Methionine + Oxidized thioredoxin | cytosol | 1.8.4.13, 1.8.4.14 | k141_138_96 | -
METSR_R2: L methionine R oxide  H2O2 | Hydrogen peroxide + L-Methionine => H2O + L methionine R oxide | cytosol | - | k141_138_96 | -
METSR_R1: L methionine R oxide reductase  trdrd | L methionine R oxide + Reduced thioredoxin => H2O + L-Methionine + Oxidized thioredoxin | cytosol | - | k141_138_96 | -
PRAMPC_1: Phosphoribosyl AMP cyclohydrolase | H2O + 1-(5-Phosphoribosyl)-AMP => 1-(5-Phosphoribosyl)-5-[(5-phosphoribosylamino)methylideneamino]imidazole-4-carboxamide | cytosol | 3.5.4.19 | k141_96_233 | -
SALADC2: Sulfinoalanine decarboxylase | L-Cysteate + H+ => CO2 + Taurine | cytosol | 4.1.1.15, 4.1.1.29 | - | -
SHSL3: O succinylhomoserine lyase  methanethiol | Methanethiol + O-Succinyl-L-homoserine => H+ + L-Methionine + Succinate | cytosol | 4.2.99.9 | k141_46_11 | -
TRPAS1: Tryptophanase  L cysteine | L-Cysteine + H2O => Hydrogen sulfide + Ammonium + Pyruvate | cytosol | 4.4.1.1, 4.4.1.28, 4.4.1.8 | k141_46_11 | -
UNK5: 2 keto 4 methylthiobutyrate transamination | 2-keto-4-methylthiobutyrate + L-Aspartate => L-Methionine + Oxaloacetate | cytosol | - | k141_95_20 | -

Genes: k141_66_45, k141_46_113, k141_47_78, k141_96_232, k141_96_230, k141_47_77, k141_78_31, k141_138_96, k141_96_233, k141_46_11, k141_95_20